One subsystem of Lactobacillus plantarum strain ZS2058 (Tjmoutinho/Lactobacillus), a genome-scale metabolic model of Lactiplantibacillus plantarum: 10 reactions and 8 genes.
The model file names no subsystems; reactions are grouped by the subsystem or pathway that their identifiers have in BiGG, VMH, KEGG or MetaCyc, so a group may be only a fragment of its pathway.

- Dihydroneopterin <=> Glycolaldehyde + 6-hydroxymethyl dihydropterin in the cytosol. 2-amino-4-hydroxy-6-(D-erythro-1,2,3-trihydroxypropyl)-7,8-dihydropteridine glycolaldehyde-lyase (EC 4.1.2.25), encoded by 1590_._153_._peg_._2064.
- ATP + 6-hydroxymethyl dihydropterin <=> AMP + H+ + 2-Amino-4-hydroxy-6-hydroxymethyl-7-8-dihydropteridinediphosphate in the cytosol. ATP:2-amino-4-hydroxy-6-hydroxymethyl-7,8-dihydropteridine 6'-pyrophosphotransferase (EC 2.7.6.3), encoded by 1590_._153_._peg_._2063.
- ABEE + 2-Amino-4-hydroxy-6-hydroxymethyl-7-8-dihydropteridinediphosphate => PPi + H+ + Dihydropteroate in the cytosol. 2-amino-4-hydroxy-6-hydroxymethyl-7,8-dihydropteridine-diphosphate:4-aminobenzoate 2-amino-4-hydroxydihydropteridine-6-methenyltransferase (EC 2.5.1.15), encoded by 1590_._153_._peg_._2059 or 1590_._153_._peg_._993.
- ABEE + 6-hydroxymethyl dihydropterin <=> H2O + Dihydropteroate in the cytosol. 2-amino-4-hydroxy-6-hydroxymethyl-7,8-dihydropteridine:4-aminobenzoate 2-amino-4-hydroxydihydropteridine-6-methenyltransferase (EC 2.5.1.15), encoded by 1590_._153_._peg_._2059 or 1590_._153_._peg_._993.
- ATP + L-Glutamate + Dihydropteroate => ADP + Phosphate + H+ + Dihydrofolate in the cytosol. 7,8-dihydropteroate:L-glutamate ligase (ADP-forming) (EC 6.3.2.12, 6.3.2.17), encoded by (1590_._153_._peg_._1239 or 1590_._153_._peg_._2061) and (1590_._153_._peg_._1239 or 1590_._153_._peg_._2061).
- H2O + GTP => Formamidopyrimidine nucleoside triphosphate in the cytosol. GTP 8,9-hydrolase (EC 3.5.4.16), encoded by 1590_._153_._peg_._2062 or 1590_._153_._peg_._2087.
- H2O + Formamidopyrimidine nucleoside triphosphate <=> Formate + H+ + 2,5-Diaminopyrimidine nucleoside triphosphate in the cytosol. formamidopyrimidine nucleoside triphosphate amidohydrolase (EC 3.5.4.16), encoded by 1590_._153_._peg_._2062 or 1590_._153_._peg_._2087.
- 2,5-Diaminopyrimidine nucleoside triphosphate <=> 2,5-Diamino-6-(5'-triphosphoryl-3',4'-trihydroxy-2'-oxopentyl)- amino-4-oxopyrimidine in the cytosol. 2,5-Diaminopyrimidine nucleoside triphosphate mutase (EC 3.5.4.16), encoded by 1590_._153_._peg_._2062 or 1590_._153_._peg_._2087.
- 2,5-Diamino-6-(5'-triphosphoryl-3',4'-trihydroxy-2'-oxopentyl)- amino-4-oxopyrimidine => H2O + 7,8-Dihydroneopterin 3'-triphosphate in the cytosol. 2-Amino-4-hydroxy-6-(erythro-1,2,3-trihydroxypropyl) dihydropteridine triphosphate hydrolase (EC 3.5.4.16), encoded by 1590_._153_._peg_._2062 or 1590_._153_._peg_._2087.
- ATP + L-Glutamate + Tetrahydrofolate => ADP + Phosphate + H+ + THF-L-glutamate in the cytosol. Tetrahydrofolate:L-glutamate gamma-ligase (ADP-forming) (EC 6.3.2.17), encoded by (1590_._153_._peg_._1239 or 1590_._153_._peg_._2061) and (1590_._153_._peg_._1239 or 1590_._153_._peg_._2061).

Genes: 1590_._153_._peg_._2059, 1590_._153_._peg_._993, 1590_._153_._peg_._2064, 1590_._153_._peg_._2062, 1590_._153_._peg_._2087, 1590_._153_._peg_._2063, 1590_._153_._peg_._1239, 1590_._153_._peg_._2061

Subsystem: Folate biosynthesis